2807625.3 (emmamglass/PATHGENN): Biotin metabolism
Organism: Staphylococcus sp. SM3655
6 reactions and 6 genes.
The model file names no subsystems; reactions are grouped by the subsystem or pathway that their identifiers have in BiGG, VMH, KEGG or MetaCyc, so a group may be only a fragment of its pathway.
The model names genes by KEGG entries, such as sam:MW1346. These are probably homologs, not this organism's own genes.

- BIOT + ATP -> Biotinyl-5-AMP + PPi in the cytosol. Biotin:CoA ligase (AMP-forming) (EC 6.2.1.11, 6.3.4.10, 6.3.4.11), encoded by sam:MW1346.
- Apo-[carboxylase] + Biotinyl-5-AMP <-> Holo-[carboxylase] + AMP + 2 H+ in the cytosol. Biotinyl-5'-AMP:apo-[carboxylase] ligase (AMP-forming) (EC 6.3.4.10, 6.3.4.11, 6.3.4.15), encoded by sam:MW1346.
- Pimelate + ATP + CoA -> Pimeloyl-CoA + PPi + AMP + H+ in the cytosol. 6-Carboxyhyxanoate:CoA ligase (AMP-forming) (EC 6.2.1.14), encoded by sau:SA2211.
- Pimeloyl-CoA + L-Alanine + H+ <-> 8-Amino-7-oxononanoate + CoA + CO2 in the cytosol. 6-Carboxyhexanoyl-Coa:L-Alanine C-Carboxyhexanoyltransferase (Decarboxylating) (EC 2.3.1.47), encoded by sau:SA2212.
- 8-Amino-7-oxononanoate + S-Adenosyl-L-methionine <-> S-Adenosyl-4-methylthio-2-oxobutanoate + 7-8-Diaminononanoate in the cytosol. 7,8-diaminonanoate transaminase (EC 2.6.1.62), encoded by sac:SACOL2427.
- 7-8-Diaminononanoate + ATP + CO2 -> Dethiobiotin + ADP + Phosphate + 3 H+ in the cytosol. 7,8-Diaminononanoate:carbon-dioxide cyclo-ligase (EC 6.3.3.3), encoded by sam:MW2350 or sgl:SG1466.